SRR9220085.asm1 (Gibbons-Lab/2021_microbiome_course_data): Pyruvate metabolism
Organism: an organism or community that the file does not name
11 reactions and 13 genes.
The model file names no subsystems; reactions are grouped by the subsystem or pathway that their identifiers have in BiGG, VMH, KEGG or MetaCyc, so a group may be only a fragment of its pathway.

1. Acetate kinase (ACKr), EC 2.7.2.1, 2.7.2.15
   Acetate + ATP <=> Acetyl phosphate + ADP  (cytosol)
   Genes: k141_11_253 or k141_11_68

2. Phosphotransacetylase (PTAr), EC 2.3.1.8
   Acetyl-CoA + Phosphate <=> Acetyl phosphate + CoA  (cytosol)
   Genes: k141_11_252

3. Alcohol dehydrogenase (L-lactaldehyde) (ALCD22_L), EC 1.1.1.21, 1.1.1.6, 1.1.1.78
   L-Lactaldehyde + NAD+ <=> H+ + Methylglyoxal + NADH  (cytosol)
   Genes: k141_11_382

4. Aldose reductase (acetol) (ALR3)
   Acetol cytosol + H+ + NADPH => (S)-Propane-1,2-diol + NADP+  (cytosol)
   Genes: k141_22_46 or k141_23_124

5. Lactate racemase (LacR), EC 5.1.2.1
   L-Lactate <=> D-Lactate  (cytosol)
   Genes: k141_20_143

6. D-lactate dehydrogenase (LDH_D), EC 1.1.1.28
   D-Lactate + NAD+ <=> H+ + NADH + Pyruvate  (cytosol)
   Genes: k141_23_136

7. Pyruvate formate lyase (PFL), EC 2.3.1.54
   CoA + Pyruvate => Acetyl-CoA + Formate  (cytosol)
   Genes: k141_20_17 or (k141_20_16 and k141_20_17)

8. Acetaldehyde dehydrogenase (acetylating) (ACALD), EC 1.2.1.10
   Acetaldehyde + CoA + NAD+ <=> Acetyl-CoA + H+ + NADH  (cytosol)
   Genes: k141_11_58 or k141_23_124

9. Sodium transport out via ABC system (NAabcO), EC 3.6.3.15, 3.6.3.7
   ATP [cytosol] + H2O [cytosol] + Sodium [cytosol] => ADP [cytosol] + H+ [cytosol] + Sodium [extracellular space] + Phosphate [cytosol]
   Genes: k141_20_74

10. Alcohol dehydrogenase  reverse rxn  acetaldehyde   ethanol (ALCD2ir), EC 1.1.1.1, 1.1.1.71
   Acetaldehyde + H+ + NADH <=> Ethanol + NAD+  (cytosol)
   Genes: k141_11_382 or k141_23_36

11. Alcohol dehydrogenase (ethanol) (ALCD2x), EC 1.1.1.1, 1.1.1.71
   Ethanol + NAD+ <=> Acetaldehyde + H+ + NADH  (cytosol)
   Genes: k141_11_382 or k141_11_58 or k141_23_124 or k141_23_36